One subsystem of bh_ungapfilled_model (hariszaf/metabolic_toy_model), a genome-scale metabolic model of an organism or community that the file does not name: 10 reactions and 7 genes.
The model file names no subsystems; reactions are grouped by the subsystem or pathway that their identifiers have in BiGG, VMH, KEGG or MetaCyc, so a group may be only a fragment of its pathway.

1. rxn41452_c0, EC 2.1.1.197
   S-Adenosyl-L-methionine + Malonyl-acyl-carrierprotein- ⇌ S-Adenosyl-homocysteine + Malonyl-acp-methyl-ester  (cytosol)
   Genes: fig.6666666.990220.peg.4245

2. 3-oxo-glutaryl-[acp] methyl ester synthase
   Malonyl-acyl-carrierprotein- + Malonyl-acp-methyl-ester ⇌ CO2 + ACP + 3-Ketoglutaryl-ACP-methyl-ester  (cytosol)
   Genes: fig.6666666.990220.peg.2863 or fig.6666666.990220.peg.545

3. 3-oxo-glutaryl-[acp] methyl ester reductase, EC 1.1.1.100
   NADPH + H+ + 3-Ketoglutaryl-ACP-methyl-ester ⇌ NADP + 3-Hydroxyglutaryl-ACP-methyl-ester  (cytosol)
   Genes: fig.6666666.990220.peg.543

4. RXN-11477, EC 4.2.1.59
   3-Hydroxyglutaryl-ACP-methyl-ester → H2O + Enoylglutaryl-ACP-methyl-esters  (cytosol)
   Genes: fig.6666666.990220.peg.2515

5. RXN-11478, EC 1.3.1.10
   NADPH + H+ + Enoylglutaryl-ACP-methyl-esters ⇌ NADP + Glutaryl-ACP-methyl-esters  (cytosol)
   Genes: fig.6666666.990220.peg.4311

6. RXN-11479, EC 2.3.1.41
   Malonyl-acyl-carrierprotein- + Glutaryl-ACP-methyl-esters → CO2 + ACP + 3-Ketopimeloyl-ACP-methyl-esters  (cytosol)
   Genes: fig.6666666.990220.peg.2863

7. 3-oxo-pimeloyl-[acp] methyl ester reductase, EC 1.1.1.100
   NADPH + H+ + 3-Ketopimeloyl-ACP-methyl-esters ⇌ NADP + 3-hydroxypimeloyl-ACP-methyl-esters  (cytosol)
   Genes: fig.6666666.990220.peg.543

8. RXN-11481, EC 4.2.1.59
   3-hydroxypimeloyl-ACP-methyl-esters → H2O + Enoylpimeloyl-ACP-methyl-esters  (cytosol)
   Genes: fig.6666666.990220.peg.2515

9. RXN-11482, EC 1.3.1.10
   NADPH + H+ + Enoylpimeloyl-ACP-methyl-esters ⇌ NADP + O-[S-(6-methoxycarbonylhexanoyl)pantetheine-4'-phosphoryl]-L-serine(1-) residue  (cytosol)
   Genes: fig.6666666.990220.peg.4311

10. biotin synthase, EC 2.8.1.6
   2 S-Adenosyl-L-methionine + L-Cysteine + Dethiobiotin → L-Alanine + 2 L-Methionine + BIOT + 2 5'-Deoxyadenosine  (cytosol)
   Genes: fig.6666666.990220.peg.4243

Genes: fig.6666666.990220.peg.543, fig.6666666.990220.peg.4311, fig.6666666.990220.peg.2515, fig.6666666.990220.peg.2863, fig.6666666.990220.peg.545, fig.6666666.990220.peg.4245, fig.6666666.990220.peg.4243

Subsystem: biotin biosynthesis I